Cysteine and methionine metabolism in Homo sapiens
Subsystem of ecModel_batch (SysBioChalmers/EnzymeConstrained_humanModels), a genome-scale metabolic model of Homo sapiens. It holds 85 reactions and 33 genes.

reaction | equation | compartment | EC | gene rule | PMID
arm_HMR_3877: (arm) | H2O + SAH -> pmet_HMR_3877 | cytosol | - | AHCY or AHCYL2 or AHCYL1 | -
HMR_3877No1: (No1) | pmet_HMR_3877 [cytosol] + 4.1671e-08 prot_P23526 [extracellular] -> adenosine [cytosol] + homocysteine [cytosol] | several | - | AHCY | -
HMR_3879No1: (No1) | homocysteine [cytosol] + serine [cytosol] + 8.1699e-06 prot_P35520 [extracellular] -> H2O [cytosol] + L-cystathionine [cytosol] | several | - | CBS | -
HMR_3881No1: (No1) | H2O [cytosol] + L-cystathionine [cytosol] + 3.7037e-05 prot_P32929 [extracellular] -> 2-oxobutyrate [cytosol] + cysteine [cytosol] + H+ [cytosol] + NH3 [cytosol] | several | - | CTH | -
arm_HMR_3912: (arm) | AKG + cysteine -> pmet_HMR_3912 | cytosol | - | GOT1 or GOT2 | -
HMR_3912No1: (No1) | 8.6266e-07 prot_P17174 [extracellular] + pmet_HMR_3912 [cytosol] -> glutamate [cytosol] + mercaptopyruvate [cytosol] | several | - | GOT1 | -
arm_HMR_8066: (arm) | 3-sulfopyruvate + glutamate -> pmet_HMR_8066 | cytosol | - | GOT1 or GOT2 | -
HMR_8066No1: (No1) | 8.6266e-07 prot_P17174 [extracellular] + pmet_HMR_8066 [cytosol] -> AKG [cytosol] + L-cysteate [cytosol] | several | - | GOT1 | -
arm_HMR_8066_REV: (reversible) (arm) | AKG + L-cysteate -> pmet_HMR_8066_REV | cytosol | - | GOT1 or GOT2 | -
HMR_8066_REVNo1: (reversible) (No1) | 8.6266e-07 prot_P17174 [extracellular] + pmet_HMR_8066_REV [cytosol] -> 3-sulfopyruvate [cytosol] + glutamate [cytosol] | several | - | GOT1 | -
HMR_8068_REVNo1: (reversible) (No1) | 3-sulfopyruvate [cytosol] + H+ [cytosol] + NADH [cytosol] + 3.5251e-08 prot_P40925 [extracellular] -> (S)-3-sulfolactate [cytosol] + NAD+ [cytosol] | several | - | MDH1 | -
HMR_8068No1: (No1) | (S)-3-sulfolactate [cytosol] + NAD+ [cytosol] + 1.8519e-06 prot_P40925 [extracellular] -> 3-sulfopyruvate [cytosol] + H+ [cytosol] + NADH [cytosol] | several | - | MDH1 | -
arm_HMR_3912_REV: (reversible) (arm) | glutamate + mercaptopyruvate -> pmet_HMR_3912_REV | cytosol | - | GOT1 or GOT2 | -
HMR_3912_REVNo1: (reversible) (No1) | 8.6266e-07 prot_P17174 [extracellular] + pmet_HMR_3912_REV [cytosol] -> AKG [cytosol] + cysteine [cytosol] | several | - | GOT1 | -
HMR_4302No1: (No1) | cysteine [cytosol] + H2O [cytosol] + 3.7037e-05 prot_P32929 [extracellular] -> 2 H+ [cytosol] + H2S [cytosol] + NH3 [cytosol] + pyruvate [cytosol] | several | - | CTH | -
HMR_4323No1: (No1) | H+ [cytosol] + H2S [cytosol] + serine [cytosol] + 7.1225e-06 prot_P35520 [extracellular] -> cysteine [cytosol] + H2O [cytosol] | several | - | CBS | -
r0193No1: L-Cysteine L-Homocysteine-Lyase (Deaminating) (No1) | cysteine [cytosol] + H2O [cytosol] + 3.7037e-05 prot_P32929 [extracellular] -> H+ [cytosol] + H2S [cytosol] + NH4+ [cytosol] + pyruvate [cytosol] | several | - | CTH | -
r0193_REVNo1: L-Cysteine L-Homocysteine-Lyase (Deaminating) (reversible) (No1) | H+ [cytosol] + H2S [cytosol] + NH4+ [cytosol] + pyruvate [cytosol] + 3.7037e-05 prot_P32929 [extracellular] -> cysteine [cytosol] + H2O [cytosol] | several | - | CTH | -
arm_HMR_3995_REV: (reversible) (arm) | 2 cysteine + NADP+ -> pmet_HMR_3995_REV | cytosol | - | TXNRD2 or TXNRD3 or TXNRD1 | -
HMR_3995_REVNo1: (reversible) (No1) | 5.9647e-06 prot_Q9NNW7 [extracellular] + pmet_HMR_3995_REV [cytosol] -> cystine [cytosol] + H+ [cytosol] + NADPH [cytosol] | several | - | TXNRD2 | -
arm_HMR_3995: (arm) | cystine + H+ + NADPH -> pmet_HMR_3995 | cytosol | - | TXNRD2 or TXNRD3 or TXNRD1 | -
HMR_3995No1: (No1) | 8.3417e-06 prot_Q9NNW7 [extracellular] + pmet_HMR_3995 [cytosol] -> 2 cysteine [cytosol] + NADP+ [cytosol] | several | - | TXNRD2 | -
HMR_3995No2: (No2) | 8.3417e-06 prot_Q86VQ6 [extracellular] + pmet_HMR_3995 [cytosol] -> 2 cysteine [cytosol] + NADP+ [cytosol] | several | - | TXNRD3 | -
HMR_3995No3: (No3) | 8.3417e-06 prot_Q16881 [extracellular] + pmet_HMR_3995 [cytosol] -> 2 cysteine [cytosol] + NADP+ [cytosol] | several | - | TXNRD1 | -
HMR_3995_REVNo2: (reversible) (No2) | 5.9647e-06 prot_Q86VQ6 [extracellular] + pmet_HMR_3995_REV [cytosol] -> cystine [cytosol] + H+ [cytosol] + NADPH [cytosol] | several | - | TXNRD3 | -
HMR_3995_REVNo3: (reversible) (No3) | 5.9647e-06 prot_Q16881 [extracellular] + pmet_HMR_3995_REV [cytosol] -> cystine [cytosol] + H+ [cytosol] + NADPH [cytosol] | several | - | TXNRD1 | -
HMR_3912_REVNo2: (reversible) (No2) | 1.1871e-06 prot_P00505 [extracellular] + pmet_HMR_3912_REV [cytosol] -> AKG [cytosol] + cysteine [cytosol] | several | - | GOT2 | -
HMR_8066_REVNo2: (reversible) (No2) | 6.3131e-07 prot_P00505 [extracellular] + pmet_HMR_8066_REV [cytosol] -> 3-sulfopyruvate [cytosol] + glutamate [cytosol] | several | - | GOT2 | -
HMR_8066No2: (No2) | 6.3131e-07 prot_P00505 [extracellular] + pmet_HMR_8066 [cytosol] -> AKG [cytosol] + L-cysteate [cytosol] | several | - | GOT2 | -
arm_HMR_3928: (arm) | H+ + mercaptopyruvate + sulfite -> pmet_HMR_3928 | cytosol | - | MPST or TST | -
HMR_3928No1: (No1) | pmet_HMR_3928 [cytosol] + 1.213e-06 prot_P25325 [extracellular] -> H2S2O3 [cytosol] + pyruvate [cytosol] | several | - | MPST | -
HMR_3928No2: (No2) | pmet_HMR_3928 [cytosol] + 5.171e-05 prot_Q16762 [extracellular] -> H2S2O3 [cytosol] + pyruvate [cytosol] | several | - | TST | -
arm_HMR_6515: (arm) | mercaptopyruvate + sulfite -> pmet_HMR_6515 | cytosol | - | MPST or TST | -
HMR_6515No1: (No1) | 1.213e-06 prot_P25325 [extracellular] + pmet_HMR_6515 [cytosol] -> pyruvate [cytosol] + thiosulfate [cytosol] | several | - | MPST | -
HMR_6515No2: (No2) | 5.171e-05 prot_Q16762 [extracellular] + pmet_HMR_6515 [cytosol] -> pyruvate [cytosol] + thiosulfate [cytosol] | several | - | TST | -
arm_HMR_6518: (arm) | hydrogen-cyanide + mercaptopyruvate -> pmet_HMR_6518 | cytosol | - | MPST or TST | -
HMR_6518No1: (No1) | 1.213e-06 prot_P25325 [extracellular] + pmet_HMR_6518 [cytosol] -> H+ [cytosol] + pyruvate [cytosol] + thiocyanate [cytosol] | several | - | MPST | -
HMR_6518No2: (No2) | 5.171e-05 prot_Q16762 [extracellular] + pmet_HMR_6518 [cytosol] -> H+ [cytosol] + pyruvate [cytosol] + thiocyanate [cytosol] | several | - | TST | -
arm_HMR_6519_REV: (reversible) (arm) | H+ + mercaptopyruvate + NADH -> pmet_HMR_6519_REV | cytosol | - | LDHB or UEVLD | -
HMR_6519_REVNo1: (reversible) (No1) | 1.0415e-06 prot_P07195 [extracellular] + pmet_HMR_6519_REV [cytosol] -> 3-mercaptolactate [cytosol] + NAD+ [cytosol] | several | - | LDHB | -
arm_HMR_6519: (arm) | 3-mercaptolactate + NAD+ -> pmet_HMR_6519 | cytosol | - | LDHB or UEVLD | -
HMR_6519No1: (No1) | 4.6296e-06 prot_P07195 [extracellular] + pmet_HMR_6519 [cytosol] -> H+ [cytosol] + mercaptopyruvate [cytosol] + NADH [cytosol] | several | - | LDHB | -
HMR_6519No2: (No2) | 4.6296e-06 prot_Q8IX04 [extracellular] + pmet_HMR_6519 [cytosol] -> H+ [cytosol] + mercaptopyruvate [cytosol] + NADH [cytosol] | several | - | UEVLD | -
HMR_6519_REVNo2: (reversible) (No2) | 1.0415e-06 prot_Q8IX04 [extracellular] + pmet_HMR_6519_REV [cytosol] -> 3-mercaptolactate [cytosol] + NAD+ [cytosol] | several | - | UEVLD | -
HMR_3912No2: (No2) | 6.3131e-07 prot_P00505 [extracellular] + pmet_HMR_3912 [cytosol] -> glutamate [cytosol] + mercaptopyruvate [cytosol] | several | - | GOT2 | -
HMR_3917No1: (No1) | 5-methyl-THF [cytosol] + homocysteine [cytosol] + 4.1173e-05 prot_Q99707 [extracellular] -> H+ [cytosol] + methionine [cytosol] + THF [cytosol] | several | - | MTR | -
arm_HMR_3875: (arm) | ATP + H2O + methionine -> pmet_HMR_3875 | cytosol | - | MAT2B or MAT2A | -
HMR_3875No1: (No1) | pmet_HMR_3875 [cytosol] + 3.1458 prot_Q9NZL9 [extracellular] -> Pi [cytosol] + PPi [cytosol] + SAM [cytosol] | several | - | MAT2B | -
HMR_3875No2: (No2) | pmet_HMR_3875 [cytosol] + 3.1458 prot_P31153 [extracellular] -> Pi [cytosol] + PPi [cytosol] + SAM [cytosol] | several | - | MAT2A | -
HMR_3919_REVNo1: (reversible) (No1) | acetate [cytosol] + methionine [cytosol] + 1.5694e-06 prot_Q03154 [extracellular] -> H2O [cytosol] + N-acetylmethionine [cytosol] | several | - | ACY1 | -
HMR_3919No1: (No1) | H2O [cytosol] + N-acetylmethionine [cytosol] + 0.00012077 prot_Q03154 [extracellular] -> acetate [cytosol] + methionine [cytosol] | several | - | ACY1 | -
arm_HMR_3920_REV: (reversible) (arm) | H+ + homocysteine -> pmet_HMR_3920_REV | cytosol | - | PON3 or PON2 | -
HMR_3920_REVNo1: (reversible) (No1) | 2.2011e-08 prot_Q15166 [extracellular] + pmet_HMR_3920_REV [cytosol] -> H2O [cytosol] + homocysteine-thiolactone [cytosol] | several | - | PON3 | -
arm_HMR_3920: (arm) | H2O + homocysteine-thiolactone -> pmet_HMR_3920 | cytosol | - | PON3 or PON2 | -
HMR_3920No1: (No1) | pmet_HMR_3920 [cytosol] + 2.2011e-08 prot_Q15166 [extracellular] -> H+ [cytosol] + homocysteine [cytosol] | several | - | PON3 | -
HMR_3920No2: (No2) | pmet_HMR_3920 [cytosol] + 5.8137e-08 prot_Q15165 [extracellular] -> H+ [cytosol] + homocysteine [cytosol] | several | - | PON2 | -
HMR_3920_REVNo2: (reversible) (No2) | 5.8137e-08 prot_Q15165 [extracellular] + pmet_HMR_3920_REV [cytosol] -> H2O [cytosol] + homocysteine-thiolactone [cytosol] | several | - | PON2 | -
HMR_3877No2: (No2) | pmet_HMR_3877 [cytosol] + 4.1671e-08 prot_Q96HN2 [extracellular] -> adenosine [cytosol] + homocysteine [cytosol] | several | - | AHCYL2 | -
HMR_3877No3: (No3) | pmet_HMR_3877 [cytosol] + 4.1671e-08 prot_O43865 [extracellular] -> adenosine [cytosol] + homocysteine [cytosol] | several | - | AHCYL1 | -
HMR_5381No1: (No1) | PAPS [cytosol] + thioredoxin [cytosol] + 0.0022401 prot_P0DMM9 [extracellular] -> oxidized thioredoxin [cytosol] + PAP [cytosol] + sulfite [cytosol] | several | - | SULT1A3 | -
HMR_5385No1: (No1) | methylthioribose-1p [cytosol] + 8.3417e-08 prot_Q9BV20 [extracellular] -> S-methyl-5-thio-D-ribulose-1-phosphate [cytosol] | several | - | MRI1 | -
HMR_5386No1: (No1) | S-methyl-5-thio-D-ribulose-1-phosphate [cytosol] + 1.6835e-05 prot_Q96GX9 [extracellular] -> 2,3-diketo-5-methylthiopentyl-1-phosphate [cytosol] + H2O [cytosol] | several | - | APIP | -
HMR_5387No1: (No1) | 2,3-diketo-5-methylthiopentyl-1-phosphate [cytosol] + H2O [cytosol] + 2.8044e-05 prot_Q9UHY7 [extracellular] -> 1,2-dihydroxy-5-(methylthio)pent-1-en-3-one [cytosol] + Pi [cytosol] | several | - | ENOPH1 | -
HMR_5388No1: (No1) | 1,2-dihydroxy-5-(methylthio)pent-1-en-3-one [cytosol] + O2 [cytosol] + 2.354e-05 prot_Q9BV57 [extracellular] -> 3-(methylthio)propionic acid [cytosol] + CO [cytosol] + formate [cytosol] + 2 H+ [cytosol] | several | - | ADI1 | -
HMR_5389No1: (No1) | 1,2-dihydroxy-5-(methylthio)pent-1-en-3-one [cytosol] + O2 [cytosol] + 2.354e-05 prot_Q9BV57 [extracellular] -> 4-methylthio-2-oxobutanoic acid [cytosol] + formate [cytosol] + 2 H+ [cytosol] | several | - | ADI1 | -
HMR_8062No1: (No1) | dehydroalanine [cytosol] + NADPH [cytosol] + PAPS [cytosol] + 0.0022401 prot_P0DMM9 [extracellular] -> L-cysteate [cytosol] + NADP+ [cytosol] + PAP [cytosol] | several | - | SULT1A3 | -
arm_HMR_8641: (arm) | DNA + SAM -> pmet_HMR_8641 | nucleus | - | (DNMT3B and DNMT1) or TRDMT1 or DNMT3A | -
HMR_8641No1: (No1) | pmet_HMR_8641 [nucleus] + 0.021368 prot_P26358 [extracellular] + 0.021368 prot_Q9UBC3 [extracellular] -> DNA-5-methylcytosine [nucleus] + H+ [nucleus] + SAH [nucleus] | several | - | DNMT3B and DNMT1 | -
HMR_8641No2: (No2) | pmet_HMR_8641 [nucleus] + 0.021368 prot_O14717 [extracellular] -> DNA-5-methylcytosine [nucleus] + H+ [nucleus] + SAH [nucleus] | several | - | TRDMT1 | -
HMR_8641No3: (No3) | pmet_HMR_8641 [nucleus] + 0.021368 prot_Q9Y6K1 [extracellular] -> DNA-5-methylcytosine [nucleus] + H+ [nucleus] + SAH [nucleus] | several | - | DNMT3A | -
HMR_4189No1: (No1) | H2O [mitochondria] + O2 [mitochondria] + sulfite [mitochondria] + 9.8853e-06 prot_P51687 [extracellular] -> H2O2 [mitochondria] + sulfate [mitochondria] | several | - | SUOX | -
HMR_5418No1: (No1) | CoA [mitochondria] + H+ [mitochondria] + N-acetylmethionine [mitochondria] + 7.2117e-05 prot_Q8N159 [extracellular] -> acetyl-CoA [mitochondria] + methionine [mitochondria] | several | - | NAGS | -
HMR_5418_REVNo1: (reversible) (No1) | acetyl-CoA [mitochondria] + methionine [mitochondria] + 7.2117e-05 prot_Q8N159 [extracellular] -> CoA [mitochondria] + H+ [mitochondria] + N-acetylmethionine [mitochondria] | several | - | NAGS | -
HMR_5419_REVNo1: (reversible) (No1) | acetyl-CoA [mitochondria] + cysteine [mitochondria] + 7.2117e-05 prot_Q8N159 [extracellular] -> CoA [mitochondria] + H+ [mitochondria] + N-acetyl-L-cysteine [mitochondria] | several | - | NAGS | -
HMR_5419No1: (No1) | CoA [mitochondria] + H+ [mitochondria] + N-acetyl-L-cysteine [mitochondria] + 7.2117e-05 prot_Q8N159 [extracellular] -> acetyl-CoA [mitochondria] + cysteine [mitochondria] | several | - | NAGS | -
arm_HMR_6520: (arm) | hydrogen-cyanide + thiosulfate -> pmet_HMR_6520 | mitochondria | - | MPST or TST | -
HMR_6520No1: (No1) | 2.4582e-05 prot_P25325 [extracellular] + pmet_HMR_6520 [mitochondria] -> H+ [mitochondria] + sulfite [mitochondria] + thiocyanate [mitochondria] | several | - | MPST | -
arm_HMR_6520_REV: (reversible) (arm) | H+ + sulfite + thiocyanate -> pmet_HMR_6520_REV | mitochondria | - | MPST or TST | -
HMR_6520_REVNo1: (reversible) (No1) | 1.213e-06 prot_P25325 [extracellular] + pmet_HMR_6520_REV [mitochondria] -> hydrogen-cyanide [mitochondria] + thiosulfate [mitochondria] | several | - | MPST | -
HMR_6520_REVNo2: (reversible) (No2) | 5.171e-05 prot_Q16762 [extracellular] + pmet_HMR_6520_REV [mitochondria] -> hydrogen-cyanide [mitochondria] + thiosulfate [mitochondria] | several | - | TST | -
HMR_6520No2: (No2) | 2.5961e-05 prot_Q16762 [extracellular] + pmet_HMR_6520 [mitochondria] -> H+ [mitochondria] + sulfite [mitochondria] + thiocyanate [mitochondria] | several | - | TST | -
HMR_8067No1: (No1) | 3-sulfopyruvate [mitochondria] + glutamate [mitochondria] + 6.3131e-07 prot_P00505 [extracellular] -> AKG [mitochondria] + L-cysteate [mitochondria] | several | - | GOT2 | -
HMR_8067_REVNo1: (reversible) (No1) | AKG [mitochondria] + L-cysteate [mitochondria] + 6.3131e-07 prot_P00505 [extracellular] -> 3-sulfopyruvate [mitochondria] + glutamate [mitochondria] | several | - | GOT2 | -
HMR_8069_REVNo1: (reversible) (No1) | 3-sulfopyruvate [mitochondria] + H+ [mitochondria] + NADH [mitochondria] + 3.5251e-08 prot_P40926 [extracellular] -> (S)-3-sulfolactate [mitochondria] + NAD+ [mitochondria] | several | - | MDH2 | -
HMR_8069No1: (No1) | (S)-3-sulfolactate [mitochondria] + NAD+ [mitochondria] + 1.8519e-06 prot_P40926 [extracellular] -> 3-sulfopyruvate [mitochondria] + H+ [mitochondria] + NADH [mitochondria] | several | - | MDH2 | -

Genes: MAT2B, MAT2A, AHCY, AHCYL2, AHCYL1, CBS, CTH, GOT1, GOT2, MTR, ACY1, PON3, PON2, MPST, TST, TXNRD2, TXNRD3, TXNRD1, SUOX, SULT1A3, MRI1, APIP, ENOPH1, ADI1, NAGS, LDHB, UEVLD, MDH1, MDH2, DNMT3B, DNMT1, TRDMT1, DNMT3A